Starch and sucrose metabolism in Nitratifractor salsuginis (strain DSM 16511 / JCM 12458 / E9I37-1)
Subsystem of Path2Models BMID000000141595, a genome-scale metabolic model of Nitratifractor salsuginis (strain DSM 16511 / JCM 12458 / E9I37-1). It holds 11 reactions and 18 genes.
The model assigns no subsystems; reactions are grouped by the KEGG pathway of their KEGG reaction, so a group may be only a fragment of its pathway. Arrows are two-way because the pipeline did not curate directions.

1. alpha-D-Glucose 6-phosphate ketol-isomerase (MNXR35757_i), EC 5.3.1.9
   beta-D-fructofuranose 6-phosphate(2-) ⇌ alpha-D-glucose 6-phosphate(2-)  (intracellular)
   Genes: Nitsa_1007 or MetaCyc_GHWN_1034_MONOMER

2. alpha-D-Glucose 1-phosphate 1,6-phosphomutase (MNXR34277_i), EC 5.4.2.10, 5.4.2.2, 5.4.2.5, 5.4.2.6, 5.4.2.8
   alpha-D-glucose 6-phosphate(2-) ⇌ alpha-D-glucose 1-phosphate(2-)  (intracellular)
   Genes: Nitsa_1006 or MetaCyc_GHWN_1033_MONOMER or MetaCyc_GHWN_1436_MONOMER

3. UTP:alpha-D-glucose-1-phosphate uridylyltransferase (MNXR37123_i), EC 2.7.7.9
   H(+) + diphosphate(3-) + UDP-D-glucose(2-) ⇌ H(+) + UTP (3-) + alpha-D-glucose 1-phosphate(2-)  (intracellular)
   Genes: Nitsa_0627 or Nitsa_1406 or MetaCyc_GHWN_648_MONOMER or MetaCyc_GHWN_1437_MONOMER

4. CTP:alpha-D-glucose-1-phosphate cytidylyltransferase (MNXR33817_i), EC 2.7.7.33
   H(+) + diphosphate(3-) + CDP-D-glucose(2-) ⇌ H(+) + CTP(3-) + alpha-D-glucose 1-phosphate(2-)  (intracellular)
   Genes: Nitsa_2031 or MetaCyc_GHWN_2078_MONOMER

5. 1,4-alpha-D-Glucan:orthophosphate alpha-D-glucosyltransferase (MNXR59323_i), EC 2.4.1.1
   linear maltodextrin + alpha-D-glucose 1-phosphate(2-) ⇌ starch + phosphate  (intracellular)
   Genes: Nitsa_0993 or Nitsa_1008

6. 1,4-alpha-D-Glucan:1,4-alpha-D-glucan 6-alpha-D-(1,4-alpha-D-glucano)-transferase (MNXR59322_i), EC 2.4.1.18
   linear maltodextrin ⇌ starch  (intracellular)
   Genes: Nitsa_0985

7. ATP:alpha-D-glucose-1-phosphate adenylyltransferase (MNXR33815_i), EC 2.7.7.27
   H(+) + ATP + alpha-D-glucose 1-phosphate(2-) ⇌ diphosphate(3-) + ADP-D-glucose  (intracellular)
   Genes: MetaCyc_GHWN_1018_MONOMER

8. ADP-glucose:1,4-alpha-D-glucan 4-alpha-D-glucosyltransferase (MNXR59368_i), EC 2.4.1.21
   linear maltodextrin + ADP ⇌ ADP-D-glucose + linear maltodextrin  (intracellular)
   Genes: Nitsa_0986

9. ATP:alpha-D-glucose 6-phosphotransferase (MNXR14890_i), EC 2.7.1.1, 2.7.1.2
   H(+) + alpha-D-glucose 6-phosphate(2-) + ADP ⇌ ATP + alpha-D-glucose  (intracellular)
   Genes: Nitsa_0987

10. alpha-D-Glucose 6-phosphate phosphohydrolase (MNXR14892_i), EC 3.1.3.9
   H2O + alpha-D-glucose 6-phosphate(2-) ⇌ phosphate + alpha-D-glucose  (intracellular)
   Genes: Nitsa_0987

11. UDP-glucuronate 4-epimerase (MNXR5459_i), EC 5.1.3.6
   UDP-alpha-D-galacturonate ⇌ UDP-alpha-D-glucuronate(3-)  (intracellular)
   Genes: Nitsa_1999

Genes: Nitsa_1007, MetaCyc_GHWN_1034_MONOMER, Nitsa_1006, MetaCyc_GHWN_1033_MONOMER, MetaCyc_GHWN_1436_MONOMER, Nitsa_0987, Nitsa_0627, Nitsa_1406, MetaCyc_GHWN_648_MONOMER, MetaCyc_GHWN_1437_MONOMER, Nitsa_2031, MetaCyc_GHWN_2078_MONOMER, Nitsa_1999, Nitsa_0985, Nitsa_0993, Nitsa_1008, Nitsa_0986, MetaCyc_GHWN_1018_MONOMER